MetaCyc:photorespiration III in an organism or community that the file does not name
Subsystem of Model Exported from COBRA Toolbox (emilpaulitz/PCM), a genome-scale metabolic model of an organism or community that the file does not name. It holds 7 reactions and 7 genes.

1. D-glycerate:NAD+ 2-oxidoreductase (R01388), EC 1.1.1.26, 1.1.1.29, 1.1.1.81
   NADH + Hydroxypyruvate + 0.448197 prot_standard => Glycerate + NAD+  (chloroplast)
   Note: Imported from aragem model, gpr from Uniprot

2. GCEA kinase (GCEAK_h), EC 2.7.1.31
   Adenosine 5-triphosphate + Glycerate + 0.335361 prot_G00311 => Adenosine 5-diphosphate + H+, proton + 3-Phosphoglycerate  (chloroplast)
   Genes: ATAre_1_1G71240

3. RuBisCO (RBO_h_EXP_1), EC 4.1.1.39
   O2, oxygen + Ribulose 1,5-bisphosphate + 3 rubisco carboxylation/oxygenation constraint + 1.14905 prot_G00336 + 3.58774 prot_O03042 => 2 H+, proton + 3-Phosphoglycerate + 2-Phosphoglycolate  (chloroplast)
   Genes: ATAre_1_1G58820 and AtCg00490

4. 2-phosphoglycolate phosphohydrolase (R01334), EC 3.1.3.18
   H2O, water + 2-Phosphoglycolate + 0.0315868 prot_G01224 => Orthophosphate + Glycolate  (chloroplast)
   Genes: ATAre_1_5G36070

5. RuBisCO (RBO_h_EXP_2), EC 4.1.1.39
   O2, oxygen + Ribulose 1,5-bisphosphate + 3 rubisco carboxylation/oxygenation constraint + 1.15244 prot_G01297 + 3.58774 prot_O03042 => 2 H+, proton + 3-Phosphoglycerate + 2-Phosphoglycolate  (chloroplast)
   Genes: ATAre_1_5G37360 and AtCg00490

6. RuBisCO (RBO_h_EXP_3), EC 4.1.1.39
   O2, oxygen + Ribulose 1,5-bisphosphate + 3 rubisco carboxylation/oxygenation constraint + 1.15461 prot_G01460 + 3.58774 prot_O03042 => 2 H+, proton + 3-Phosphoglycerate + 2-Phosphoglycolate  (chloroplast)
   Genes: ATAre_1_5G37370 and AtCg00490

7. RuBisCO (RBO_h_EXP_4), EC 4.1.1.39
   O2, oxygen + Ribulose 1,5-bisphosphate + 3 rubisco carboxylation/oxygenation constraint + 1.15129 prot_G01468 + 3.58774 prot_O03042 => 2 H+, proton + 3-Phosphoglycerate + 2-Phosphoglycolate  (chloroplast)
   Genes: ATAre_1_5G37380 and AtCg00490

Genes: ATAre_1_1G71240, ATAre_1_5G36070, ATAre_1_1G58820, AtCg00490, ATAre_1_5G37360, ATAre_1_5G37370, ATAre_1_5G37380